A KEGG organism pathway
Organism: Salmonella enterica subsp. enterica serovar Paratyphi A AKU12601 (Prokaryotes > Bacteria > Enterobacteria > Salmonella)
The steps and any description are KEGG's general ones. This genome's genes are matched to them by orthology.

Genes
  SSPA0926: DNA polymerase III, theta subunit [K02345; EC 2.7.7.7]
  SSPA2336: DNA polymerase III epsilon subunit [K02342; EC 2.7.7.7]
  SSPA0230: DNA polymerase III, alpha chain [K02337; EC 2.7.7.7]
  SSPA2081: DNA polymerase III subunits gamma and tau [K02343; EC 2.7.7.7]
  SSPA1534: DNA polymerase III, delta' subunit [K02341; EC 2.7.7.7]
  SSPA1940: DNA polymerase III, delta subunit [K02340; EC 2.7.7.7]
  SSPA4057: DNA polymerase III, psi subunit [K02344; EC 2.7.7.7]
  SSPA3974: DNA polymerase III, chi subunit [K02339; EC 2.7.7.7]
  SSPA3436: DNA polymerase III beta-subunit [K02338; EC 2.7.7.7]
  SSPA2249: DNA replication (helicase) [K02314; EC 5.6.2.3]
  SSPA3772: replicative DNA helicase [K02314; EC 5.6.2.3]
  SSPA2875: DNA primase [K02316; EC 2.7.7.101]
  SSPA3781: single-strand DNA-binding protein [K03111]
  SSPA2337: ribonuclease H [K03469; EC 3.1.26.4]
  SSPA0229: ribonuclease HII [K03470; EC 3.1.26.4]
  SSPA3571: DNA polymerase I [K02335; EC 2.7.7.7]
  SSPA0411: DNA ligase [K01972; EC 6.5.1.2]
  SSPA3354: putative DNA ligase [K01972; EC 6.5.1.2]

The pathway described above: DNA replication - Salmonella enterica subsp. enterica serovar Paratyphi A AKU12601
KEGG pathway sek03030
Class: Genetic Information Processing > Replication and repair

A complex network of interacting proteins and enzymes is required for DNA replication. Generally, DNA replication follows a multistep enzymatic pathway. At the DNA replication fork, a DNA helicase (DnaB or MCM complex) precedes the DNA synthetic machinery and unwinds the duplex parental DNA in cooperation with the SSB or RPA. On the leading strand, replication occurs continuously in a 5 to 3 direction, whereas on the lagging strand, DNA replication occurs discontinuously by synthesis and joining of short Okazaki fragments. In prokaryotes, the leading strand replication apparatus consists of a DNA polymerase (pol III core), a sliding clamp (beta), and a clamp loader (gamma delta complex). The DNA primase (DnaG) is needed to form RNA primers. Normally, during replication of the lagging-strand DNA template, an RNA primer is removed either by an RNase H or by the 5 to 3 exonuclease activity of DNA pol I, and the DNA ligase joins the Okazaki fragments. In eukaryotes, three DNA polymerases (alpha, delta, and epsilon) have been identified. DNA primase forms a permanent complex with DNA polymerase alpha. PCNA and RFC function as a clamp and a clamp loader. FEN 1 and RNase H1 remove the RNA from the Okazaki fragments and DNA ligase I joins the DNA.
